# Glyoxylate and dicarboxylate metabolism - Salmonella enterica subsp. arizonae
KEGG pathway ses00630
Organism: Salmonella enterica subsp. arizonae (Prokaryotes > Bacteria > Enterobacteria > Salmonella)
Genes are placed on KEGG's reference pathway by orthology. The organism may not use every step.
Class: Metabolism > Carbohydrate metabolism

Glyoxylate cycle (module M00012, complete in this genome):
(1) Acetyl-CoA + Oxaloacetate <=> Citrate. Citrate + CoA <=> Acetyl-CoA + H2O + Oxaloacetate (R00351, EC 2.3.3.1, 2.3.3.5). Catalysed by citrate synthase: SARI_02217; 2-methylcitrate synthase: SARI_02556.
(2) Citrate <=> cis-Aconitate. Citrate <=> cis-Aconitate + H2O (R01325, EC 4.2.1.3). Catalysed by aconitate hydratase 2 / 2-methylisocitrate dehydratase: SARI_02835; aconitate hydratase A / 2-methylisocitrate dehydratase: SARI_01250.
(3) cis-Aconitate <=> Isocitrate. Isocitrate <=> cis-Aconitate + H2O (R01900, EC 4.2.1.3). Catalysed by aconitate hydratase 2 / 2-methylisocitrate dehydratase: SARI_02835; aconitate hydratase A / 2-methylisocitrate dehydratase: SARI_01250.
(4) Isocitrate => Glyoxylate. Isocitrate <=> Succinate + Glyoxylate (R00479, EC 4.1.3.1). Catalysed by isocitrate/methylisocitrate lyase: SARI_03472.
(5) Acetyl-CoA + Glyoxylate <=> (S)-Malate. (S)-Malate + CoA <=> Acetyl-CoA + H2O + Glyoxylate (R00472, EC 2.3.3.9). Catalysed by malate synthase: SARI_03473.
(6) (S)-Malate <=> Oxaloacetate. (S)-Malate + NAD+ <=> Oxaloacetate + NADH + H+ (R00342, EC 1.1.1.37). Catalysed by malate dehydrogenase: SARI_04274.

Further reactions:
Acetyl-CoA => Acetoacetyl-CoA. 2 Acetyl-CoA <=> CoA + Acetoacetyl-CoA (R00238, EC 2.3.1.9). Catalysed by acetyl-CoA C-acetyltransferase: SARI_04635.
(R)-Methylmalonyl-CoA <=> Succinyl-CoA (R00833, EC 5.4.99.2). Catalysed by methylmalonyl-CoA mutase: SARI_04585.
2-Phosphoglycolate => Glycolate. 2-Phosphoglycolate + H2O <=> Glycolate + Orthophosphate (R01334, EC 3.1.3.18). Catalysed by phosphoglycolate phosphatase: SARI_04133.
Glycine => L-Serine. 5,10-Methylenetetrahydrofolate + Glycine + H2O <=> Tetrahydrofolate + L-Serine (R00945, EC 2.1.2.1). Catalysed by glycine hydroxymethyltransferase: SARI_00322.
Hydroxypyruvate => D-Glycerate. D-Glycerate + NAD+ <=> Hydroxypyruvate + NADH + H+ (R01388, EC 1.1.1.81). Catalysed by glyoxylate/hydroxypyruvate/2-ketogluconate reductase: SARI_03993; glyoxylate/hydroxypyruvate reductase: SARI_01863.
Hydroxypyruvate => D-Glycerate. D-Glycerate + NADP+ <=> Hydroxypyruvate + NADPH + H+ (R01392, EC 1.1.1.79, 1.1.1.81). Catalysed by glyoxylate/hydroxypyruvate/2-ketogluconate reductase: SARI_03993; glyoxylate/hydroxypyruvate reductase: SARI_01863.
Glycine => Ammonia. Glycine + Tetrahydrofolate + NAD+ <=> 5,10-Methylenetetrahydrofolate + Ammonia + CO2 + NADH + H+ (R01221, EC 1.4.1.27). Catalysed by glycine cleavage system P protein (glycine dehydrogenase): SARI_04598; dihydrolipoyl dehydrogenase: SARI_02839; glycine cleavage system T protein (aminomethyltransferase): SARI_04596; glycine cleavage system H protein: SARI_04597.
L-Glutamate => L-threo-3-Methylaspartate. L-threo-3-Methylaspartate <=> L-Glutamate (R00262, EC 5.4.99.1). Catalysed by methylaspartate mutase sigma subunit: SARI_02198; methylaspartate mutase epsilon subunit: SARI_02200.
L-threo-3-Methylaspartate => Mesaconate. L-threo-3-Methylaspartate <=> Mesaconate + Ammonia (R03696, EC 4.3.1.2). Catalysed by methylaspartate ammonia-lyase: SARI_02201.
Formate <=> CO2. Formate + NAD+ <=> H+ + CO2 + NADH (R00519, EC 1.17.1.9). Catalysed by formate dehydrogenase iron-sulfur subunit: SARI_03631; formate dehydrogenase subunit gamma: SARI_03632.
Glycolate <=> Glyoxylate. Glycolate + NADP+ <=> Glyoxylate + NADPH + H+ (R00465, EC 1.1.1.79). Catalysed by glyoxylate/hydroxypyruvate/2-ketogluconate reductase: SARI_03993; glyoxylate/hydroxypyruvate reductase: SARI_01863.
L-Glutamate => L-Glutamine. ATP + L-Glutamate + Ammonia <=> ADP + Orthophosphate + L-Glutamine (R00253, EC 6.3.1.2). Catalysed by glutamine synthetase: SARI_03652.
D-Glycerate <=> 2-Hydroxy-3-oxopropanoate. D-Glycerate + NAD+ <=> 2-Hydroxy-3-oxopropanoate + NADH + H+ (R01745, EC 1.1.1.60). Catalysed by 2-hydroxy-3-oxopropionate reductase: SARI_04369.
D-Glycerate <=> 2-Hydroxy-3-oxopropanoate. D-Glycerate + NADP+ <=> 2-Hydroxy-3-oxopropanoate + NADPH + H+ (R01747, EC 1.1.1.60). Catalysed by 2-hydroxy-3-oxopropionate reductase: SARI_04369.
D-Glycerate => 2-Phospho-D-glycerate. D-Glycerate + ATP <=> 2-Phospho-D-glycerate + ADP (R08572, EC 2.7.1.165). Catalysed by glycerate 2-kinase: SARI_00003, SARI_00390, SARI_04370.
Acetate => Acetyl-CoA. ATP + Acetate + CoA <=> AMP + Diphosphate + Acetyl-CoA (R00235, EC 6.2.1.1). Catalysed by acetyl-CoA synthetase: SARI_03400.
4-Hydroxy-2-oxoglutarate <=> Pyruvate + Glyoxylate (R00470, EC 4.1.3.42). Catalysed by 2-dehydro-3-deoxyphosphogluconate aldolase / (4S)-4-hydroxy-2-oxoglutarate aldolase: SARI_01062.
N-Formylderivatives => Formate. 10-Formyltetrahydrofolate + H2O <=> Formate + Tetrahydrofolate (R00944, EC 3.5.1.10). Catalysed by formyltetrahydrofolate deformylase: SARI_01197.
Ethylene glycol <=> Glycolaldehyde. Ethylene glycol + NAD+ <=> Glycolaldehyde + NADH + H+ (R01781, EC 1.1.1.77). Catalysed by lactaldehyde reductase: SARI_04689.

Compounds on the reference map, across all species:
Oxygen; CO2; Ammonia; Pyruvate; Acetyl-CoA; L-Glutamate; 2-Oxoglutarate; Hydrogen peroxide; Acetate; Oxaloacetate; Glycine; Succinate; Glyoxylate; Formate; L-Glutamine; L-Serine; Succinyl-CoA; Propanoyl-CoA; Glycerone phosphate; Butanoyl-CoA; (S)-Malate; Citrate; Glycolate; Hydroxypyruvate; 3-Phospho-D-glycerate; Oxalate; D-Glycerate; Glycolaldehyde; Isocitrate; Oxalyl-CoA; Acetoacetyl-CoA; cis-Aconitate; meso-Tartaric acid; 2-Phospho-D-glycerate; (S)-Methylmalonyl-CoA; Formyl-CoA; Crotonoyl-CoA; Pentanoyl-CoA; (R,R)-Tartaric acid; Dihydroxyfumarate; 2-Phosphoglycolate; 4-Hydroxy-2-oxoglutarate; 2-Hydroxy-3-oxopropanoate; D-Ribulose 1,5-bisphosphate; (R)-Methylmalonyl-CoA; Ethylene glycol; Mesaconate; 3-Ethylmalate; 3-Oxalomalate; 3-Propylmalate; Formyl phosphate; 2-Hydroxy-3-oxoadipate; 2-Hydroxy-3-oxosuccinate; trans-2,3-Epoxysuccinate; (R)-3-Hydroxybutanoyl-CoA; L-threo-3-Methylaspartate; L-Malyl-CoA; L-erythro-3-Methylmalyl-CoA; 2-Methylfumaryl-CoA; N-Formylderivatives; (2S)-Ethylmalonyl-CoA; (2S)-Methylsuccinyl-CoA; (2R)-Ethylmalonyl-CoA; D-Ribulose 1-phosphate

Modules complete in this genome:
Glyoxylate cycle (M00012)
Glycine cleavage system (M00621)

Related pathways:
Glycolysis / Gluconeogenesis; Citrate cycle (TCA cycle); Pentose phosphate pathway; Ascorbate and aldarate metabolism; Fatty acid degradation; Purine metabolism; Alanine, aspartate and glutamate metabolism; Glycine, serine and threonine metabolism; Pyruvate metabolism; Carbon fixation by Calvin cycle; Vitamin B6 metabolism; Nitrogen metabolism
